One subsystem of AGORA2 Streptococcus agalactiae MRI Z1 038, a genome-scale metabolic model of Streptococcus agalactiae MRI Z1 038, version 2.01: 3 reactions and 5 genes.

- H2O + NAD+ + trans-Citral <=> Geranic acid + 2 H+ + NADH in the cytosol. geranial:NAD+ oxidoreductase, encoded by SAG0145_RS217195 or WP_000542450.1.
- 3-Hydroxy-5-methylhex-4-enoyl-CoA + NAD+ <=> 5-Methyl-3-oxo-4-hexenoyl-CoA + H+ + NADH in the cytosol. 3-hydroxy-5-methylhex-4-enoyl-CoA:NAD+ oxidoreductase, encoded by SAG0145_RS211485.
- 3-Hydroxy-3-(4-methylpent-3-en-1-yl)glutaryl-CoA <=> 7-Methyl-3-oxo-6-octenoyl-CoA + Acetate in the cytosol. 3-hydroxy-3-(4-methylpent-3-en-1-yl)glutaryl-CoA acetate-lyase, encoded by SAG0145_RS214175 or WP_000654092.1.

Genes: SAG0145_RS217195, WP_000542450.1, SAG0145_RS211485, SAG0145_RS214175, WP_000654092.1

Subsystem: Geraniol degradation